One subsystem of E2M01 (sirno/niche_expansion_data), a genome-scale metabolic model of an organism or community that the file does not name: 8 reactions and 6 genes.
The model file names no subsystems; reactions are grouped by the subsystem or pathway that their identifiers have in BiGG, VMH, KEGG or MetaCyc, so a group may be only a fragment of its pathway.

1. Allantoinase, EC 3.5.2.5
   Allantoin + H2O → Allantoate + H+  (cytosol)
   Genes: SEED_fig_6666666_289267_peg_94

2. Cyanate aminohydrolase, EC 4.2.1.104
   Cyanate + 3 H+ + Bicarbonate → 2 CO2 + Ammonium  (cytosol)
   Genes: SEED_fig_6666666_289267_peg_2232

3. Ferredoxin-nitrate reductase, EC 1.7.7.2
   2 H+ + Nitrate + 2 Reduced ferredoxin → H2O + Nitrite + 2 Oxidized ferredoxin  (cytosol)
   Genes: SEED_fig_6666666_289267_peg_851

4. Nitrate reductase (Ubiquinol-8)
   Ubiquinol-8 [cytosol] + Nitrate [periplasm] → Ubiquinone-8 [cytosol] + H2O [periplasm] + Nitrite [periplasm]
   Genes: SEED_fig_6666666_289267_peg_2330 and SEED_fig_6666666_289267_peg_2331 and SEED_fig_6666666_289267_peg_2332

5. Nitrite reductase (cytochrome) periplasmic
   8 H+ + Nitrite + 6 Periplasmic cytochromes c type - reduced → 2 H2O + Ammonium + 6 Periplasmic cytochromes c type oxidized  (periplasm)

6. Nitrate reductase (Menaquinol-8) (periplasm), EC 1.7.99.4
   Menaquinol 8 [cytosol] + Nitrate [periplasm] → Menaquinone 8 [cytosol] + H2O [periplasm] + Nitrite [periplasm]
   Genes: SEED_fig_6666666_289267_peg_2330 and SEED_fig_6666666_289267_peg_2331 and SEED_fig_6666666_289267_peg_2332

7. Nitrate reductase (Cytochrome c) periplasmic
   4 H+ [cytosol] + Nitrate [cytosol] + 2 Ferrocytochrome C [cytosol] → H2O [cytosol] + Nitrite [cytosol] + 2 H+ [periplasm] + 2 Ferricytochrome c [cytosol]

8. Ureidoglycolate hydrolase, EC 3.5.3.19
   2 H+ + H2O + (-)-Ureidoglycolate → CO2 + Glyoxylate + 2 Ammonium  (cytosol)

Subsystem: Nitrogen metabolism